Biosynthesis of secondary metabolites - Geobacillus sp. Y4.1MC1 (part 1 of 3)
KEGG pathway gmc01110
Organism: Geobacillus sp. Y4.1MC1 (Prokaryotes > Bacteria > Bacilli > Geobacillus)
Genes are placed on KEGG's reference pathway by orthology. The organism may not use every step.
Only part of this genome's gene assignments is listed here.
Class: Pathway map

[Valine/isoleucine biosynthesis, pyruvate => valine / 2-oxobutanoate => isoleucine (module M00019, complete in this genome)]
1. Pyruvate <=> (S)-2-Acetolactate. (S)-2-Acetolactate + CO2 <=> 2 Pyruvate (R00226, EC 2.2.1.6). Catalysed by acetolactate synthase I/II/III large subunit: GY4MC1_0909, GY4MC1_3404; acetolactate synthase I/III small subunit: GY4MC1_0910.
2. (S)-2-Acetolactate <=> 3-Hydroxy-3-methyl-2-oxobutanoic acid (R05071, EC 1.1.1.86). Catalysed by ketol-acid reductoisomerase: GY4MC1_0911.
3. 3-Hydroxy-3-methyl-2-oxobutanoic acid <=> (R)-2,3-Dihydroxy-3-methylbutanoate. (R)-2,3-Dihydroxy-3-methylbutanoate + NADP+ <=> 3-Hydroxy-3-methyl-2-oxobutanoic acid + NADPH + H+ (R04440, EC 1.1.1.86). Catalysed by ketol-acid reductoisomerase: GY4MC1_0911.
  Alternative to steps 2-3: (S)-2-Acetolactate => (R)-2,3-Dihydroxy-3-methylbutanoate. (R)-2,3-Dihydroxy-3-methylbutanoate + NADP+ <=> (S)-2-Acetolactate + NADPH + H+ (R04439, EC 1.1.1.86). Catalysed by ketol-acid reductoisomerase: GY4MC1_0911.
4. (R)-2,3-Dihydroxy-3-methylbutanoate <=> 3-Methyl-2-oxobutanoic acid. (R)-2,3-Dihydroxy-3-methylbutanoate <=> 3-Methyl-2-oxobutanoic acid + H2O (R04441, EC 4.2.1.9). Catalysed by dihydroxy-acid dehydratase: GY4MC1_1462.
5. 3-Methyl-2-oxobutanoic acid <=> L-Valine. L-Valine + 2-Oxoglutarate <=> 3-Methyl-2-oxobutanoic acid + L-Glutamate (R01214, EC 2.6.1.42). Catalysed by branched-chain amino acid aminotransferase: GY4MC1_0908.
6. New starting compound: 2-Oxobutanoate <=> (S)-2-Aceto-2-hydroxybutanoate. Pyruvate + 2-Oxobutanoate <=> (S)-2-Aceto-2-hydroxybutanoate + CO2 (R08648, EC 2.2.1.6). Catalysed by acetolactate synthase I/II/III large subunit: GY4MC1_0909, GY4MC1_3404; acetolactate synthase I/III small subunit: GY4MC1_0910.
7. (S)-2-Aceto-2-hydroxybutanoate <=> (R)-3-Hydroxy-3-methyl-2-oxopentanoate (R05069, EC 1.1.1.86). Catalysed by ketol-acid reductoisomerase: GY4MC1_0911.
8. (R)-3-Hydroxy-3-methyl-2-oxopentanoate <=> (R)-2,3-Dihydroxy-3-methylpentanoate. (R)-2,3-Dihydroxy-3-methylpentanoate + NADP+ <=> (R)-3-Hydroxy-3-methyl-2-oxopentanoate + NADPH + H+ (R05068, EC 1.1.1.86). Catalysed by ketol-acid reductoisomerase: GY4MC1_0911.
9. (R)-2,3-Dihydroxy-3-methylpentanoate <=> (S)-3-Methyl-2-oxopentanoic acid. (R)-2,3-Dihydroxy-3-methylpentanoate <=> (S)-3-Methyl-2-oxopentanoic acid + H2O (R05070, EC 4.2.1.9). Catalysed by dihydroxy-acid dehydratase: GY4MC1_1462.
10. (S)-3-Methyl-2-oxopentanoic acid <=> L-Isoleucine. L-Isoleucine + 2-Oxoglutarate <=> (S)-3-Methyl-2-oxopentanoic acid + L-Glutamate (R02199, EC 2.6.1.42). Catalysed by branched-chain amino acid aminotransferase: GY4MC1_0908.

[Histidine biosynthesis, PRPP => histidine (module M00026, complete in this genome)]
1. 5-Phospho-alpha-D-ribose 1-diphosphate <=> 1-(5-Phospho-D-ribosyl)-ATP. 1-(5-Phospho-D-ribosyl)-ATP + Diphosphate <=> ATP + 5-Phospho-alpha-D-ribose 1-diphosphate (R01071, EC 2.4.2.17). Catalysed by ATP phosphoribosyltransferase: GY4MC1_0396.
2. 1-(5-Phospho-D-ribosyl)-ATP <=> Phosphoribosyl-AMP. 1-(5-Phospho-D-ribosyl)-ATP + H2O <=> Phosphoribosyl-AMP + Diphosphate (R04035, EC 3.6.1.31). Catalysed by phosphoribosyl-AMP cyclohydrolase / phosphoribosyl-ATP pyrophosphohydrolase: GY4MC1_0402.
3. Phosphoribosyl-AMP <=> 5-(5-Phospho-D-ribosylaminoformimino)-1-(5-phosphoribosyl)-imidazole-4-carboxamide. Phosphoribosyl-AMP + H2O <=> 5-(5-Phospho-D-ribosylaminoformimino)-1-(5-phosphoribosyl)-imidazole-4-carboxamide (R04037, EC 3.5.4.19). Catalysed by phosphoribosyl-AMP cyclohydrolase / phosphoribosyl-ATP pyrophosphohydrolase: GY4MC1_0402.
4. 5-(5-Phospho-D-ribosylaminoformimino)-1-(5-phosphoribosyl)-imidazole-4-carboxamide <=> N-(5'-Phospho-D-1'-ribulosylformimino)-5-amino-1-(5''-phospho-D-ribosyl)-4-imidazolecarboxamide (R04640, EC 5.3.1.16). Catalysed by phosphoribosylformimino-5-aminoimidazole carboxamide ribotide isomerase: GY4MC1_0400.
5. N-(5'-Phospho-D-1'-ribulosylformimino)-5-amino-1-(5''-phospho-D-ribosyl)-4-imidazolecarboxamide <=> D-erythro-1-(Imidazol-4-yl)glycerol 3-phosphate. N-(5'-Phospho-D-1'-ribulosylformimino)-5-amino-1-(5''-phospho-D-ribosyl)-4-imidazolecarboxamide + L-Glutamine <=> D-erythro-1-(Imidazol-4-yl)glycerol 3-phosphate + 1-(5'-Phosphoribosyl)-5-amino-4-imidazolecarboxamide + L-Glutamate (R04558, EC 4.3.2.10). Catalysed by imidazole glycerol-phosphate synthase subunit HisF: GY4MC1_0401; imidazole glycerol-phosphate synthase subunit HisH: GY4MC1_0399.
6. D-erythro-1-(Imidazol-4-yl)glycerol 3-phosphate <=> 3-(Imidazol-4-yl)-2-oxopropyl phosphate. D-erythro-1-(Imidazol-4-yl)glycerol 3-phosphate <=> 3-(Imidazol-4-yl)-2-oxopropyl phosphate + H2O (R03457, EC 4.2.1.19). Catalysed by imidazoleglycerol-phosphate dehydratase: GY4MC1_0398.
7. 3-(Imidazol-4-yl)-2-oxopropyl phosphate <=> L-Histidinol phosphate. L-Histidinol phosphate + 2-Oxoglutarate <=> 3-(Imidazol-4-yl)-2-oxopropyl phosphate + L-Glutamate (R03243, EC 2.6.1.9). Catalysed by histidinol-phosphate aminotransferase: GY4MC1_1362.
8. L-Histidinol phosphate <=> L-Histidinol. L-Histidinol phosphate + H2O <=> L-Histidinol + Orthophosphate (R03013, EC 3.1.3.15). Catalysed by histidinol-phosphatase (PHP family): GY4MC1_0793, GY4MC1_1302.
9. L-Histidinol <=> L-Histidinal. L-Histidinol + NAD+ <=> L-Histidinal + NADH + H+ (R03012, EC 1.1.1.23). Catalysed by histidinol dehydrogenase: GY4MC1_0397.
10. L-Histidinal <=> L-Histidine. L-Histidinal + H2O + NAD+ <=> L-Histidine + NADH + H+ (R01163, EC 1.1.1.23). Catalysed by histidinol dehydrogenase: GY4MC1_0397.

[Riboflavin biosynthesis, plants and bacteria, GTP => riboflavin/FMN/FAD (module M00125, complete in this genome)]
1. GTP <=> 2,5-Diamino-6-(5-phospho-D-ribosylamino)pyrimidin-4(3H)-one. GTP + 4 H2O <=> Formate + 2,5-Diamino-6-(5-phospho-D-ribosylamino)pyrimidin-4(3H)-one + 2 Orthophosphate (R00425, EC 3.5.4.25). Catalysed by 3,4-dihydroxy 2-butanone 4-phosphate synthase / GTP cyclohydrolase II: GY4MC1_1262.
2. 2,5-Diamino-6-(5-phospho-D-ribosylamino)pyrimidin-4(3H)-one <=> 5-Amino-6-(5'-phosphoribosylamino)uracil. 2,5-Diamino-6-(5-phospho-D-ribosylamino)pyrimidin-4(3H)-one + H2O <=> 5-Amino-6-(5'-phosphoribosylamino)uracil + Ammonia (R03459, EC 3.5.4.26). Catalysed by diaminohydroxyphosphoribosylaminopyrimidine deaminase / 5-amino-6-(5-phosphoribosylamino)uracil reductase: GY4MC1_1260.
3. 5-Amino-6-(5'-phosphoribosylamino)uracil <=> 5-Amino-6-(5'-phospho-D-ribitylamino)uracil. 5-Amino-6-(5'-phospho-D-ribitylamino)uracil + NADP+ <=> 5-Amino-6-(5'-phosphoribosylamino)uracil + NADPH + H+ (R03458, EC 1.1.1.193). Catalysed by diaminohydroxyphosphoribosylaminopyrimidine deaminase / 5-amino-6-(5-phosphoribosylamino)uracil reductase: GY4MC1_1260.
4. 5-Amino-6-(5'-phospho-D-ribitylamino)uracil <=> 5-Amino-6-(1-D-ribitylamino)uracil. 5-Amino-6-(5'-phospho-D-ribitylamino)uracil + H2O <=> 5-Amino-6-(1-D-ribitylamino)uracil + Orthophosphate (R07280, EC 3.1.3.104). Catalysed by 5-amino-6-(5-phospho-D-ribitylamino)uracil phosphatase: GY4MC1_3082.
5. New starting compound: D-Ribulose 5-phosphate <=> L-3,4-Dihydroxybutan-2-one 4-phosphate. D-Ribulose 5-phosphate <=> L-3,4-Dihydroxybutan-2-one 4-phosphate + Formate (R07281, EC 4.1.99.12). Catalysed by 3,4-dihydroxy 2-butanone 4-phosphate synthase / GTP cyclohydrolase II: GY4MC1_1262.
6. 5-Amino-6-(1-D-ribitylamino)uracil + L-3,4-Dihydroxybutan-2-one 4-phosphate <=> 6,7-Dimethyl-8-(D-ribityl)lumazine. 5-Amino-6-(1-D-ribitylamino)uracil + L-3,4-Dihydroxybutan-2-one 4-phosphate <=> 6,7-Dimethyl-8-(D-ribityl)lumazine + 2 H2O + Orthophosphate (R04457, EC 2.5.1.78). Catalysed by 6,7-dimethyl-8-ribityllumazine synthase: GY4MC1_1263.
7. 6,7-Dimethyl-8-(D-ribityl)lumazine <=> Riboflavin. 2 6,7-Dimethyl-8-(D-ribityl)lumazine <=> Riboflavin + 5-Amino-6-(1-D-ribitylamino)uracil (R00066, EC 2.5.1.9). Catalysed by riboflavin synthase: GY4MC1_1261.
8. Riboflavin <=> FMN. ATP + Riboflavin <=> ADP + FMN (R00549, EC 2.7.1.26). Catalysed by riboflavin kinase / FMN adenylyltransferase: GY4MC1_1590, GY4MC1_2640.
9. FMN <=> FAD. ATP + FMN <=> Diphosphate + FAD (R00161, EC 2.7.7.2). Catalysed by riboflavin kinase / FMN adenylyltransferase: GY4MC1_1590, GY4MC1_2640.

[Menaquinone biosynthesis, chorismate (+ polyprenyl-PP) => menaquinol (module M00116, complete in this genome)]
1. Chorismate <=> Isochorismate (R01717, EC 5.4.4.2). Catalysed by isochorismate synthase: GY4MC1_0168; menaquinone-specific isochorismate synthase: GY4MC1_0719.
2. Isochorismate <=> 2-Succinyl-5-enolpyruvyl-6-hydroxy-3-cyclohexene-1-carboxylate. Isochorismate + 2-Oxoglutarate <=> 2-Succinyl-5-enolpyruvyl-6-hydroxy-3-cyclohexene-1-carboxylate + CO2 (R08165, EC 2.2.1.9). Catalysed by 2-succinyl-5-enolpyruvyl-6-hydroxy-3-cyclohexene-1-carboxylate synthase: GY4MC1_0720.
3. 2-Succinyl-5-enolpyruvyl-6-hydroxy-3-cyclohexene-1-carboxylate <=> (1R,6R)-6-Hydroxy-2-succinylcyclohexa-2,4-diene-1-carboxylate. 2-Succinyl-5-enolpyruvyl-6-hydroxy-3-cyclohexene-1-carboxylate <=> (1R,6R)-6-Hydroxy-2-succinylcyclohexa-2,4-diene-1-carboxylate + Pyruvate (R08166, EC 4.2.99.20). Catalysed by 2-succinyl-6-hydroxy-2,4-cyclohexadiene-1-carboxylate synthase: GY4MC1_0721.
4. (1R,6R)-6-Hydroxy-2-succinylcyclohexa-2,4-diene-1-carboxylate <=> 2-Succinylbenzoate. 2-Succinylbenzoate + H2O <=> (1R,6R)-6-Hydroxy-2-succinylcyclohexa-2,4-diene-1-carboxylate (R04031, EC 4.2.1.113). Catalysed by o-succinylbenzoate synthase: GY4MC1_2940.
5. 2-Succinylbenzoate <=> 2-Succinylbenzoyl-CoA. ATP + 2-Succinylbenzoate + CoA <=> AMP + Diphosphate + 2-Succinylbenzoyl-CoA (R04030, EC 6.2.1.26). Catalysed by o-succinylbenzoate---CoA ligase: GY4MC1_0723.
6. 2-Succinylbenzoyl-CoA <=> 1,4-Dihydroxy-2-naphthoyl-CoA. 2-Succinylbenzoyl-CoA <=> 1,4-Dihydroxy-2-naphthoyl-CoA + H2O (R07263, EC 4.1.3.36). Catalysed by naphthoate synthase: GY4MC1_0722.
7. 1,4-Dihydroxy-2-naphthoyl-CoA <=> 1,4-Dihydroxy-2-naphthoate. 1,4-Dihydroxy-2-naphthoyl-CoA + H2O <=> 1,4-Dihydroxy-2-naphthoate + CoA (R07262, EC 3.1.2.28). Catalysed by 1,4-dihydroxy-2-naphthoyl-CoA hydrolase: GY4MC1_1659.
8. 1,4-Dihydroxy-2-naphthoate + all-trans-Polyprenyl diphosphate <=> Demethylmenaquinol. all-trans-Polyprenyl diphosphate + 1,4-Dihydroxy-2-naphthoate <=> Demethylmenaquinol + Diphosphate + CO2 (R10757, EC 2.5.1.74). Catalysed by 1,4-dihydroxy-2-naphthoate polyprenyltransferase: GY4MC1_0718.
9. Demethylmenaquinol <=> Menaquinol. Demethylmenaquinol + S-Adenosyl-L-methionine <=> Menaquinol + S-Adenosyl-L-homocysteine (R09736, EC 2.1.1.163). Catalysed by demethylmenaquinone methyltransferase / 2-methoxy-6-polyprenyl-1,4-benzoquinol methylase: GY4MC1_1349.

[Siroheme biosynthesis, glutamyl-tRNA => siroheme (module M00846, complete in this genome)]
1. L-Glutamyl-tRNA(Glu) <=> (S)-4-Amino-5-oxopentanoate. L-Glutamyl-tRNA(Glu) + NADPH + H+ <=> (S)-4-Amino-5-oxopentanoate + tRNA(Glu) + NADP+ (R04109, EC 1.2.1.70). Catalysed by glutamyl-tRNA reductase: GY4MC1_0923.
2. (S)-4-Amino-5-oxopentanoate <=> 5-Aminolevulinate. 5-Aminolevulinate <=> (S)-4-Amino-5-oxopentanoate (R02272, EC 5.4.3.8). Catalysed by glutamate-1-semialdehyde 2,1-aminomutase: GY4MC1_0928, GY4MC1_3302.
3. 5-Aminolevulinate <=> Porphobilinogen. 2 5-Aminolevulinate <=> Porphobilinogen + 2 H2O (R00036, EC 4.2.1.24). Catalysed by porphobilinogen synthase: GY4MC1_0927.
4. Porphobilinogen <=> Hydroxymethylbilane. 4 Porphobilinogen + H2O <=> Hydroxymethylbilane + 4 Ammonia (R00084, EC 2.5.1.61). Catalysed by hydroxymethylbilane synthase: GY4MC1_0925.
5. Hydroxymethylbilane <=> Uroporphyrinogen III. Hydroxymethylbilane <=> Uroporphyrinogen III + H2O (R03165, EC 4.2.1.75). Catalysed by uroporphyrinogen-III synthase: GY4MC1_0926, GY4MC1_2116.
6. Uroporphyrinogen III <=> Precorrin 2. 2 S-Adenosyl-L-methionine + Uroporphyrinogen III <=> 2 S-Adenosyl-L-homocysteine + Precorrin 2 (R03194, EC 2.1.1.107). Catalysed by uroporphyrin-III C-methyltransferase: GY4MC1_2081, GY4MC1_3370.
7. Precorrin 2 <=> Sirohydrochlorin. Precorrin 2 + NAD+ <=> Sirohydrochlorin + NADH + H+ (R03947, EC 1.3.1.76). Catalysed by precorrin-2 dehydrogenase: GY4MC1_3379.
8. Sirohydrochlorin <=> Siroheme. Siroheme + 2 H+ <=> Fe2+ + Sirohydrochlorin (R02864, EC 4.99.1.4). Catalysed by sirohydrochlorin ferrochelatase: GY4MC1_3371.

[Shikimate pathway, phosphoenolpyruvate + erythrose-4P => chorismate (module M00022, complete in this genome)]
1. Phosphoenolpyruvate + D-Erythrose 4-phosphate <=> 2-Dehydro-3-deoxy-D-arabino-heptonate 7-phosphate. Phosphoenolpyruvate + D-Erythrose 4-phosphate + H2O <=> 2-Dehydro-3-deoxy-D-arabino-heptonate 7-phosphate + Orthophosphate (R01826, EC 2.5.1.54). Catalysed by 3-deoxy-7-phosphoheptulonate synthase / chorismate mutase: GY4MC1_0782.
2. 2-Dehydro-3-deoxy-D-arabino-heptonate 7-phosphate <=> 3-Dehydroquinate. 2-Dehydro-3-deoxy-D-arabino-heptonate 7-phosphate <=> 3-Dehydroquinate + Orthophosphate (R03083, EC 4.2.3.4). Catalysed by 3-dehydroquinate synthase: GY4MC1_1354.
3. 3-Dehydroquinate <=> 3-Dehydroshikimate. 3-Dehydroquinate <=> 3-Dehydroshikimate + H2O (R03084, EC 4.2.1.10). Catalysed by 3-dehydroquinate dehydratase II: GY4MC1_1157.
4. 3-Dehydroshikimate <=> Shikimate. Shikimate + NADP+ <=> 3-Dehydroshikimate + NADPH + H+ (R02413, EC 1.1.1.25). Catalysed by shikimate dehydrogenase: GY4MC1_1041.
5. Shikimate <=> Shikimate 3-phosphate. ATP + Shikimate <=> ADP + Shikimate 3-phosphate (R02412, EC 2.7.1.71). Catalysed by shikimate kinase: GY4MC1_1454.
6. Shikimate 3-phosphate <=> 5-O-(1-Carboxyvinyl)-3-phosphoshikimate. Phosphoenolpyruvate + Shikimate 3-phosphate <=> Orthophosphate + 5-O-(1-Carboxyvinyl)-3-phosphoshikimate (R03460, EC 2.5.1.19). Catalysed by 3-phosphoshikimate 1-carboxyvinyltransferase: GY4MC1_1364.
7. 5-O-(1-Carboxyvinyl)-3-phosphoshikimate <=> Chorismate. 5-O-(1-Carboxyvinyl)-3-phosphoshikimate <=> Chorismate + Orthophosphate (R01714, EC 4.2.3.5). Catalysed by chorismate synthase: GY4MC1_1353.

[Glyoxylate cycle (module M00012, complete in this genome)]
1. Acetyl-CoA + Oxaloacetate <=> Citrate. Citrate + CoA <=> Acetyl-CoA + H2O + Oxaloacetate (R00351, EC 2.3.3.1, 2.3.3.5). Catalysed by citrate synthase: GY4MC1_0833.
2. Citrate <=> cis-Aconitate. Citrate <=> cis-Aconitate + H2O (R01325, EC 4.2.1.3). Catalysed by aconitate hydratase: GY4MC1_2508.
3. cis-Aconitate <=> Isocitrate. Isocitrate <=> cis-Aconitate + H2O (R01900, EC 4.2.1.3). Catalysed by aconitate hydratase: GY4MC1_2508.
4. Isocitrate <=> Glyoxylate. Isocitrate <=> Succinate + Glyoxylate (R00479, EC 4.1.3.1). Catalysed by isocitrate/methylisocitrate lyase: GY4MC1_3133.
5. Acetyl-CoA + Glyoxylate <=> (S)-Malate. (S)-Malate + CoA <=> Acetyl-CoA + H2O + Glyoxylate (R00472, EC 2.3.3.9). Catalysed by malate synthase: GY4MC1_1628.
6. (S)-Malate <=> Oxaloacetate. (S)-Malate + NAD+ <=> Oxaloacetate + NADH + H+ (R00342, EC 1.1.1.37). Catalysed by malate dehydrogenase: GY4MC1_0835.

[Threonine biosynthesis, aspartate => homoserine => threonine (module M00018, complete in this genome)]
1. L-Aspartate <=> 4-Phospho-L-aspartate. ATP + L-Aspartate <=> ADP + 4-Phospho-L-aspartate (R00480, EC 2.7.2.4). Catalysed by aspartate kinase: GY4MC1_0258, GY4MC1_0896, GY4MC1_2630.
2. 4-Phospho-L-aspartate <=> L-Aspartate 4-semialdehyde. L-Aspartate 4-semialdehyde + Orthophosphate + NADP+ <=> 4-Phospho-L-aspartate + NADPH + H+ (R02291, EC 1.2.1.11). Catalysed by aspartate-semialdehyde dehydrogenase: GY4MC1_2631.
3. L-Aspartate 4-semialdehyde <=> L-Homoserine. L-Homoserine + NAD+ <=> L-Aspartate 4-semialdehyde + NADH + H+ (R01773, EC 1.1.1.3). Catalysed by homoserine dehydrogenase: GY4MC1_0529. Alternatively: L-Homoserine + NADP+ <=> L-Aspartate 4-semialdehyde + NADPH + H+ (R01775, EC 1.1.1.3). Catalysed by homoserine dehydrogenase: GY4MC1_0529.
4. L-Homoserine <=> O-Phospho-L-homoserine. ATP + L-Homoserine <=> ADP + O-Phospho-L-homoserine (R01771, EC 2.7.1.39). Catalysed by homoserine kinase: GY4MC1_0531.
5. O-Phospho-L-homoserine <=> L-Threonine. O-Phospho-L-homoserine + H2O <=> L-Threonine + Orthophosphate (R01466, EC 4.2.3.1). Catalysed by threonine synthase: GY4MC1_0193, GY4MC1_0530.

[Pantothenate biosynthesis, valine/L-aspartate => pantothenate (module M00119, complete in this genome)]
1. L-Valine <=> 3-Methyl-2-oxobutanoic acid. Reaction R01214 (GY4MC1_0908), as in step 5 of module M00019.
2. 3-Methyl-2-oxobutanoic acid <=> 2-Dehydropantoate. 5,10-Methylenetetrahydrofolate + 3-Methyl-2-oxobutanoic acid + H2O <=> Tetrahydrofolate + 2-Dehydropantoate (R01226, EC 2.1.2.11). Catalysed by 3-methyl-2-oxobutanoate hydroxymethyltransferase: GY4MC1_1382.
3. 2-Dehydropantoate <=> (R)-Pantoate. (R)-Pantoate + NADP+ <=> 2-Dehydropantoate + NADPH + H+ (R02472, EC 1.1.1.169). Catalysed by 2-dehydropantoate 2-reductase: GY4MC1_2788, GY4MC1_3197.
4. New starting compound: L-Aspartate <=> beta-Alanine. L-Aspartate <=> beta-Alanine + CO2 (R00489, EC 4.1.1.11). Catalysed by aspartate 1-decarboxylase: GY4MC1_1384.
5. (R)-Pantoate + beta-Alanine <=> Pantothenate. ATP + (R)-Pantoate + beta-Alanine <=> AMP + Diphosphate + Pantothenate (R02473, EC 6.3.2.1). Catalysed by pantoate--beta-alanine ligase: GY4MC1_1383.

[Leucine biosynthesis, 2-oxoisovalerate => 2-oxoisocaproate (module M00432, complete in this genome)]
1. 3-Methyl-2-oxobutanoic acid + Acetyl-CoA <=> alpha-Isopropylmalate. alpha-Isopropylmalate + CoA <=> Acetyl-CoA + 3-Methyl-2-oxobutanoic acid + H2O (R01213, EC 2.3.3.13). Catalysed by 2-isopropylmalate synthase: GY4MC1_0912.
2. alpha-Isopropylmalate <=> (2R,3S)-3-Isopropylmalate. alpha-Isopropylmalate <=> 2-Isopropylmaleate + H2O (R03968, EC 4.2.1.33). Catalysed by 3-isopropylmalate/(R)-2-methylmalate dehydratase large subunit: GY4MC1_0914; 3-isopropylmalate/(R)-2-methylmalate dehydratase small subunit: GY4MC1_0915. Then: (2R,3S)-3-Isopropylmalate <=> 2-Isopropylmaleate + H2O (R04001, EC 4.2.1.33). Catalysed by 3-isopropylmalate/(R)-2-methylmalate dehydratase large subunit: GY4MC1_0914; 3-isopropylmalate/(R)-2-methylmalate dehydratase small subunit: GY4MC1_0915.
3. (2R,3S)-3-Isopropylmalate => 4-Methyl-2-oxopentanoate. (2R,3S)-3-Isopropylmalate + NAD+ <=> (2S)-2-Isopropyl-3-oxosuccinate + NADH + H+ (R04426, EC 1.1.1.85). Catalysed by 3-isopropylmalate dehydrogenase: GY4MC1_0913. Then: 4-Methyl-2-oxopentanoate + CO2 <=> (2S)-2-Isopropyl-3-oxosuccinate (R01652). Non-enzymatic.

[Cysteine biosynthesis, serine => cysteine (module M00021, complete in this genome)]
1. L-Serine <=> O-Acetyl-L-serine. L-Serine + Acetyl-CoA <=> O-Acetyl-L-serine + CoA (R00586, EC 2.3.1.30). Catalysed by serine O-acetyltransferase: GY4MC1_0088.
2. O-Acetyl-L-serine + Hydrogen sulfide <=> L-Cysteine. O-Acetyl-L-serine + Hydrogen sulfide <=> L-Cysteine + Acetate (R00897, EC 2.5.1.47). Catalysed by cysteine synthase: GY4MC1_0069, GY4MC1_1621.

[Heme biosynthesis, plants and bacteria, glutamate => heme (module M00121, partly present)]
1. L-Glutamate <=> L-Glutamyl-tRNA(Glu). Reaction R05578.
2. L-Glutamyl-tRNA(Glu) <=> (S)-4-Amino-5-oxopentanoate. Reaction R04109 (GY4MC1_0923), as in step 1 of module M00846.
3. (S)-4-Amino-5-oxopentanoate <=> 5-Aminolevulinate. Reaction R02272 (GY4MC1_0928, GY4MC1_3302), as in step 2 of module M00846.
4. 5-Aminolevulinate <=> Porphobilinogen. Reaction R00036 (GY4MC1_0927), as in step 3 of module M00846.
5. Porphobilinogen <=> Hydroxymethylbilane. Reaction R00084 (GY4MC1_0925), as in step 4 of module M00846.
6. Hydroxymethylbilane <=> Uroporphyrinogen III. Reaction R03165 (GY4MC1_0926, GY4MC1_2116), as in step 5 of module M00846.
7. Uroporphyrinogen III <=> Coproporphyrinogen III. Uroporphyrinogen III <=> Coproporphyrinogen III + 4 CO2 (R03197, EC 4.1.1.37). Catalysed by uroporphyrinogen decarboxylase: GY4MC1_3148.
8. Coproporphyrinogen III <=> Protoporphyrinogen IX. Coproporphyrinogen III + 2 S-Adenosyl-L-methionine <=> Protoporphyrinogen IX + 2 CO2 + 2 L-Methionine + 2 5'-Deoxyadenosine (R06895, EC 1.3.98.3). Catalysed by oxygen-independent coproporphyrinogen III oxidase: GY4MC1_1058, GY4MC1_3166.
9. Protoporphyrinogen IX <=> Protoporphyrin. Protoporphyrinogen IX + 3 Oxygen <=> Protoporphyrin + 3 Hydrogen peroxide (R03222, EC 1.3.3.4). Catalysed by protoporphyrinogen/coproporphyrinogen III oxidase: GY4MC1_3146.
10. Protoporphyrin <=> Heme. Protoporphyrin + Fe2+ <=> Heme + 2 H+ (R00310, EC 4.98.1.1). Catalysed by protoporphyrin/coproporphyrin ferrochelatase: GY4MC1_3147.

[C5 isoprenoid biosynthesis, non-mevalonate pathway (module M00096, partly present)]
1. D-Glyceraldehyde 3-phosphate + Pyruvate <=> 1-Deoxy-D-xylulose 5-phosphate. Pyruvate + D-Glyceraldehyde 3-phosphate <=> 1-Deoxy-D-xylulose 5-phosphate + CO2 (R05636, EC 2.2.1.7). Catalysed by 1-deoxy-D-xylulose-5-phosphate synthase: GY4MC1_1177.
2. 1-Deoxy-D-xylulose 5-phosphate <=> 2-C-Methyl-D-erythritol 4-phosphate. 2-C-Methyl-D-erythritol 4-phosphate + NADP+ <=> 1-Deoxy-D-xylulose 5-phosphate + NADPH + H+ (R05688, EC 1.1.1.267). Catalysed by 1-deoxy-D-xylulose-5-phosphate reductoisomerase: GY4MC1_2652.
3. 2-C-Methyl-D-erythritol 4-phosphate <=> 4-(Cytidine 5'-diphospho)-2-C-methyl-D-erythritol. 2-C-Methyl-D-erythritol 4-phosphate + CTP <=> 4-(Cytidine 5'-diphospho)-2-C-methyl-D-erythritol + Diphosphate (R05633, EC 2.7.7.60). Catalysed by 2-C-methyl-D-erythritol 4-phosphate cytidylyltransferase: GY4MC1_0085.
4. 4-(Cytidine 5'-diphospho)-2-C-methyl-D-erythritol <=> 2-Phospho-4-(cytidine 5'-diphospho)-2-C-methyl-D-erythritol. 4-(Cytidine 5'-diphospho)-2-C-methyl-D-erythritol + ATP <=> 2-Phospho-4-(cytidine 5'-diphospho)-2-C-methyl-D-erythritol + ADP (R05634, EC 2.7.1.148). Catalysed by 4-diphosphocytidyl-2-C-methyl-D-erythritol kinase: GY4MC1_0042.
5. 2-Phospho-4-(cytidine 5'-diphospho)-2-C-methyl-D-erythritol <=> 2-C-Methyl-D-erythritol 2,4-cyclodiphosphate. 2-Phospho-4-(cytidine 5'-diphospho)-2-C-methyl-D-erythritol <=> 2-C-Methyl-D-erythritol 2,4-cyclodiphosphate + CMP (R05637, EC 4.6.1.12). Catalysed by 2-C-methyl-D-erythritol 2,4-cyclodiphosphate synthase: GY4MC1_0086.
6. 2-C-Methyl-D-erythritol 2,4-cyclodiphosphate <=> 1-Hydroxy-2-methyl-2-butenyl 4-diphosphate. 2-C-Methyl-D-erythritol 2,4-cyclodiphosphate + 2 Reduced ferredoxin <=> 1-Hydroxy-2-methyl-2-butenyl 4-diphosphate + H2O + 2 Oxidized ferredoxin (R08689, EC 1.17.7.1). Catalysed by (E)-4-hydroxy-3-methylbut-2-enyl-diphosphate synthase: GY4MC1_1101. Alternatively: 1-Hydroxy-2-methyl-2-butenyl 4-diphosphate + H2O + Oxidized flavodoxin <=> 2-C-Methyl-D-erythritol 2,4-cyclodiphosphate + Reduced flavodoxin (R10859, EC 1.17.7.3). Catalysed by (E)-4-hydroxy-3-methylbut-2-enyl-diphosphate synthase: GY4MC1_1101.
7. 1-Hydroxy-2-methyl-2-butenyl 4-diphosphate <=> Isopentenyl diphosphate. 1-Hydroxy-2-methyl-2-butenyl 4-diphosphate + 2 Reduced ferredoxin + 2 H+ <=> Isopentenyl diphosphate + 2 Oxidized ferredoxin + H2O (R05884, EC 1.17.7.4). Catalysed by 4-hydroxy-3-methylbut-2-en-1-yl diphosphate reductase: GY4MC1_1089.
8. Isopentenyl diphosphate <=> Dimethylallyl diphosphate. Reaction R01123.

[Lysine biosynthesis, DAP aminotransferase pathway, aspartate => lysine (module M00527, partly present)]
1. L-Aspartate <=> 4-Phospho-L-aspartate. Reaction R00480 (GY4MC1_0258, GY4MC1_0896, GY4MC1_2630), as in step 1 of module M00018.
2. 4-Phospho-L-aspartate <=> L-Aspartate 4-semialdehyde. Reaction R02291 (GY4MC1_2631), as in step 2 of module M00018.
3. L-Aspartate 4-semialdehyde <=> (2S,4S)-4-Hydroxy-2,3,4,5-tetrahydrodipicolinate. L-Aspartate 4-semialdehyde + Pyruvate <=> (2S,4S)-4-Hydroxy-2,3,4,5-tetrahydrodipicolinate + H2O (R10147, EC 4.3.3.7). Catalysed by 4-hydroxy-tetrahydrodipicolinate synthase: GY4MC1_0466, GY4MC1_2629.
4. (2S,4S)-4-Hydroxy-2,3,4,5-tetrahydrodipicolinate <=> 2,3,4,5-Tetrahydrodipicolinate. 2,3,4,5-Tetrahydrodipicolinate + NAD+ + H2O <=> (2S,4S)-4-Hydroxy-2,3,4,5-tetrahydrodipicolinate + NADH + H+ (R04198, EC 1.17.1.8). Catalysed by 4-hydroxy-tetrahydrodipicolinate reductase: GY4MC1_1376. Alternatively: 2,3,4,5-Tetrahydrodipicolinate + NADP+ + H2O <=> (2S,4S)-4-Hydroxy-2,3,4,5-tetrahydrodipicolinate + NADPH + H+ (R04199, EC 1.17.1.8). Catalysed by 4-hydroxy-tetrahydrodipicolinate reductase: GY4MC1_1376.
5. 2,3,4,5-Tetrahydrodipicolinate <=> LL-2,6-Diaminoheptanedioate. Reaction R07613.
6. LL-2,6-Diaminoheptanedioate <=> meso-2,6-Diaminoheptanedioate (R02735, EC 5.1.1.7). Catalysed by diaminopimelate epimerase: GY4MC1_0538.
7. meso-2,6-Diaminoheptanedioate <=> L-Lysine. meso-2,6-Diaminoheptanedioate <=> L-Lysine + CO2 (R00451, EC 4.1.1.20). Catalysed by diaminopimelate decarboxylase: GY4MC1_1257.

[Tryptophan biosynthesis, chorismate => tryptophan (module M00023, partly present)]
1. Chorismate <=> Anthranilate. Chorismate + Ammonia <=> Anthranilate + Pyruvate + H2O (R00985, EC 4.1.3.27). Catalysed by anthranilate synthase component I: GY4MC1_1356. Alternatively: Chorismate + L-Glutamine <=> Anthranilate + Pyruvate + L-Glutamate (R00986, EC 4.1.3.27). Catalysed by anthranilate synthase component I: GY4MC1_1356.
2. Anthranilate <=> N-(5-Phospho-D-ribosyl)anthranilate. N-(5-Phospho-D-ribosyl)anthranilate + Diphosphate <=> Anthranilate + 5-Phospho-alpha-D-ribose 1-diphosphate (R01073, EC 2.4.2.18). Catalysed by anthranilate phosphoribosyltransferase: GY4MC1_1357.
3. N-(5-Phospho-D-ribosyl)anthranilate <=> 1-(2-Carboxyphenylamino)-1-deoxy-D-ribulose 5-phosphate (R03509, EC 5.3.1.24). Catalysed by phosphoribosylanthranilate isomerase: GY4MC1_1359.
